A KEGG organism pathway
Organism: Virgibacillus necropolis (Prokaryotes > Bacteria > Bacilli > Virgibacillus)
Projected from a reference pathway through KEGG orthologs, so not all of it need apply to this organism.

[Reaction sequence 1]
Step 1: Pyruvate => (S)-2-Acetolactate. (S)-2-Acetolactate + CO2 <=> 2 Pyruvate (R00226, EC 2.2.1.6). Catalysed by acetolactate synthase I/II/III large subunit: ilvB (CFK40_13885), CFK40_14695, CFK40_18815; acetolactate synthase I/III small subunit: CFK40_13880.
Step 2: (S)-2-Acetolactate <=> 3-Hydroxy-3-methyl-2-oxobutanoic acid (R05071, EC 1.1.1.86). Catalysed by ketol-acid reductoisomerase: CFK40_13875.
Step 3: 3-Hydroxy-3-methyl-2-oxobutanoic acid => (R)-2,3-Dihydroxy-3-methylbutanoate. (R)-2,3-Dihydroxy-3-methylbutanoate + NADP+ <=> 3-Hydroxy-3-methyl-2-oxobutanoic acid + NADPH + H+ (R04440, EC 1.1.1.86). Catalysed by ketol-acid reductoisomerase: CFK40_13875.
  Alternative to steps 2-3: (S)-2-Acetolactate => (R)-2,3-Dihydroxy-3-methylbutanoate. (R)-2,3-Dihydroxy-3-methylbutanoate + NADP+ <=> (S)-2-Acetolactate + NADPH + H+ (R04439, EC 1.1.1.86). Catalysed by ketol-acid reductoisomerase: CFK40_13875.
Step 4: (R)-2,3-Dihydroxy-3-methylbutanoate => 3-Methyl-2-oxobutanoic acid. (R)-2,3-Dihydroxy-3-methylbutanoate <=> 3-Methyl-2-oxobutanoic acid + H2O (R04441, EC 4.2.1.9). Catalysed by dihydroxy-acid dehydratase: ilvD (CFK40_13910).
Step 5: 3-Methyl-2-oxobutanoic acid <=> L-Valine. L-Valine + 2-Oxoglutarate <=> 3-Methyl-2-oxobutanoic acid + L-Glutamate (R01214, EC 2.6.1.42). Catalysed by branched-chain amino acid aminotransferase: CFK40_13935.
Step 6: New starting compound: 2-Oxobutanoate => (S)-2-Aceto-2-hydroxybutanoate. Pyruvate + 2-Oxobutanoate <=> (S)-2-Aceto-2-hydroxybutanoate + CO2 (R08648, EC 2.2.1.6). Catalysed by acetolactate synthase I/II/III large subunit: ilvB, CFK40_14695, CFK40_18815; acetolactate synthase I/III small subunit: CFK40_13880.
Step 7: (S)-2-Aceto-2-hydroxybutanoate <=> (R)-3-Hydroxy-3-methyl-2-oxopentanoate (R05069, EC 1.1.1.86). Catalysed by ketol-acid reductoisomerase: CFK40_13875.
Step 8: (R)-3-Hydroxy-3-methyl-2-oxopentanoate => (R)-2,3-Dihydroxy-3-methylpentanoate. (R)-2,3-Dihydroxy-3-methylpentanoate + NADP+ <=> (R)-3-Hydroxy-3-methyl-2-oxopentanoate + NADPH + H+ (R05068, EC 1.1.1.86). Catalysed by ketol-acid reductoisomerase: CFK40_13875.
Step 9: (R)-2,3-Dihydroxy-3-methylpentanoate => (S)-3-Methyl-2-oxopentanoic acid. (R)-2,3-Dihydroxy-3-methylpentanoate <=> (S)-3-Methyl-2-oxopentanoic acid + H2O (R05070, EC 4.2.1.9). Catalysed by dihydroxy-acid dehydratase: ilvD.
Step 10: (S)-3-Methyl-2-oxopentanoic acid <=> L-Isoleucine. L-Isoleucine + 2-Oxoglutarate <=> (S)-3-Methyl-2-oxopentanoic acid + L-Glutamate (R02199, EC 2.6.1.42). Catalysed by branched-chain amino acid aminotransferase: CFK40_13935.

[Reaction sequence 2 (genes listed for only part of it)]
Step 1: L-Aspartate => 4-Phospho-L-aspartate. ATP + L-Aspartate <=> ADP + 4-Phospho-L-aspartate (R00480, EC 2.7.2.4). Catalysed by aspartate kinase: CFK40_12015, CFK40_13905, CFK40_14080.
Step 2: 4-Phospho-L-aspartate => L-Aspartate 4-semialdehyde. L-Aspartate 4-semialdehyde + Orthophosphate + NADP+ <=> 4-Phospho-L-aspartate + NADPH + H+ (R02291, EC 1.2.1.11). Catalysed by aspartate-semialdehyde dehydrogenase: CFK40_14085.
Step 3: L-Aspartate 4-semialdehyde => L-Homoserine. L-Homoserine + NAD+ <=> L-Aspartate 4-semialdehyde + NADH + H+ (R01773, EC 1.1.1.3). Catalysed by homoserine dehydrogenase: CFK40_13900. Alternatively: L-Homoserine + NADP+ <=> L-Aspartate 4-semialdehyde + NADPH + H+ (R01775, EC 1.1.1.3). Catalysed by homoserine dehydrogenase: CFK40_13900.
Step 4: L-Homoserine => O-Succinyl-L-homoserine. Succinyl-CoA + L-Homoserine <=> CoA + O-Succinyl-L-homoserine (R01777, EC 2.3.1.46). Catalysed by homoserine O-acetyltransferase/O-succinyltransferase: CFK40_20090.
Step 5: O-Succinyl-L-homoserine => L-Cystathionine. O-Succinyl-L-homoserine + L-Cysteine <=> L-Cystathionine + Succinate (R03260, EC 2.5.1.48). Catalysed by cystathionine gamma-synthase: CFK40_00415, CFK40_10590, CFK40_15745.
Step 6: From the product of step 3: L-Homoserine => O-Phospho-L-homoserine. ATP + L-Homoserine <=> ADP + O-Phospho-L-homoserine (R01771, EC 2.7.1.39). Catalysed by homoserine kinase: CFK40_13890.
Step 7: O-Phospho-L-homoserine => L-Cystathionine. Reaction R13363. No gene is listed for this step.
Step 8: L-Cystathionine => L-Homocysteine. L-Cystathionine + H2O <=> L-Homocysteine + Ammonia + Pyruvate (R01286, EC 4.4.1.13). Catalysed by cysteine-S-conjugate beta-lyase: CFK40_18120; cysteine-S-conjugate beta-lyase: CFK40_04315, CFK40_04380, CFK40_07640, CFK40_12630.
Step 9: L-Homocysteine => L-Methionine. 5-Methyltetrahydrofolate + L-Homocysteine <=> Tetrahydrofolate + L-Methionine (R00946, EC 2.1.1.13). Catalysed by methionine synthase / methylenetetrahydrofolate reductase (NADH): CFK40_18125. Alternatively: 5-Methyltetrahydropteroyltri-L-glutamate + L-Homocysteine <=> Tetrahydropteroyltri-L-glutamate + L-Methionine (R04405, EC 2.1.1.14). Catalysed by 5-methyltetrahydropteroyltriglutamate--homocysteine methyltransferase: metE (CFK40_18130).

[Reaction sequence 3]
Step 1: L-Aspartate => 4-Phospho-L-aspartate. Reaction R00480 (CFK40_12015, CFK40_13905, CFK40_14080), as in step 1 of reaction sequence 2.
Step 2: 4-Phospho-L-aspartate => L-Aspartate 4-semialdehyde. Reaction R02291 (CFK40_14085), as in step 2 of reaction sequence 2.
Step 3: L-Aspartate 4-semialdehyde => (2S,4S)-4-Hydroxy-2,3,4,5-tetrahydrodipicolinate. L-Aspartate 4-semialdehyde + Pyruvate <=> (2S,4S)-4-Hydroxy-2,3,4,5-tetrahydrodipicolinate + H2O (R10147, EC 4.3.3.7). Catalysed by 4-hydroxy-tetrahydrodipicolinate synthase: dapA (CFK40_05820), CFK40_12010, CFK40_14090.
Step 4: (2S,4S)-4-Hydroxy-2,3,4,5-tetrahydrodipicolinate => 2,3,4,5-Tetrahydrodipicolinate. 2,3,4,5-Tetrahydrodipicolinate + NAD+ + H2O <=> (2S,4S)-4-Hydroxy-2,3,4,5-tetrahydrodipicolinate + NADH + H+ (R04198, EC 1.17.1.8). Catalysed by 4-hydroxy-tetrahydrodipicolinate reductase: CFK40_14095. Alternatively: 2,3,4,5-Tetrahydrodipicolinate + NADP+ + H2O <=> (2S,4S)-4-Hydroxy-2,3,4,5-tetrahydrodipicolinate + NADPH + H+ (R04199, EC 1.17.1.8). Catalysed by 4-hydroxy-tetrahydrodipicolinate reductase: CFK40_14095.
Step 5: 2,3,4,5-Tetrahydrodipicolinate => LL-2,6-Diaminoheptanedioate. LL-2,6-Diaminoheptanedioate + 2-Oxoglutarate <=> 2,3,4,5-Tetrahydrodipicolinate + L-Glutamate + H2O (R07613, EC 2.6.1.83). Catalysed by LL-diaminopimelate aminotransferase: CFK40_14075, CFK40_18820.
Step 6: LL-2,6-Diaminoheptanedioate <=> meso-2,6-Diaminoheptanedioate (R02735, EC 5.1.1.7). Catalysed by diaminopimelate epimerase: CFK40_07560.
Step 7: meso-2,6-Diaminoheptanedioate => L-Lysine. meso-2,6-Diaminoheptanedioate <=> L-Lysine + CO2 (R00451, EC 4.1.1.20). Catalysed by diaminopimelate decarboxylase: lysA (CFK40_10820).

[Reaction sequence 4]
Step 1: 5-Phospho-alpha-D-ribose 1-diphosphate => 1-(5-Phospho-D-ribosyl)-ATP. 1-(5-Phospho-D-ribosyl)-ATP + Diphosphate <=> ATP + 5-Phospho-alpha-D-ribose 1-diphosphate (R01071, EC 2.4.2.17). Catalysed by ATP phosphoribosyltransferase: CFK40_20320; ATP phosphoribosyltransferase regulatory subunit: hisZ (CFK40_20315).
Step 2: 1-(5-Phospho-D-ribosyl)-ATP => Phosphoribosyl-AMP. 1-(5-Phospho-D-ribosyl)-ATP + H2O <=> Phosphoribosyl-AMP + Diphosphate (R04035, EC 3.6.1.31). Catalysed by phosphoribosyl-AMP cyclohydrolase / phosphoribosyl-ATP pyrophosphohydrolase: CFK40_20350.
Step 3: Phosphoribosyl-AMP => 5-(5-Phospho-D-ribosylaminoformimino)-1-(5-phosphoribosyl)-imidazole-4-carboxamide. Phosphoribosyl-AMP + H2O <=> 5-(5-Phospho-D-ribosylaminoformimino)-1-(5-phosphoribosyl)-imidazole-4-carboxamide (R04037, EC 3.5.4.19). Catalysed by phosphoribosyl-AMP cyclohydrolase / phosphoribosyl-ATP pyrophosphohydrolase: CFK40_20350.
Step 4: 5-(5-Phospho-D-ribosylaminoformimino)-1-(5-phosphoribosyl)-imidazole-4-carboxamide <=> N-(5'-Phospho-D-1'-ribulosylformimino)-5-amino-1-(5''-phospho-D-ribosyl)-4-imidazolecarboxamide (R04640, EC 5.3.1.16). Catalysed by phosphoribosylformimino-5-aminoimidazole carboxamide ribotide isomerase: hisA (CFK40_20340).
Step 5: N-(5'-Phospho-D-1'-ribulosylformimino)-5-amino-1-(5''-phospho-D-ribosyl)-4-imidazolecarboxamide => D-erythro-1-(Imidazol-4-yl)glycerol 3-phosphate. N-(5'-Phospho-D-1'-ribulosylformimino)-5-amino-1-(5''-phospho-D-ribosyl)-4-imidazolecarboxamide + L-Glutamine <=> D-erythro-1-(Imidazol-4-yl)glycerol 3-phosphate + 1-(5'-Phosphoribosyl)-5-amino-4-imidazolecarboxamide + L-Glutamate (R04558, EC 4.3.2.10). Catalysed by imidazole glycerol-phosphate synthase subunit HisF: CFK40_20345; imidazole glycerol-phosphate synthase subunit HisH: hisH (CFK40_20335).
Step 6: D-erythro-1-(Imidazol-4-yl)glycerol 3-phosphate => 3-(Imidazol-4-yl)-2-oxopropyl phosphate. D-erythro-1-(Imidazol-4-yl)glycerol 3-phosphate <=> 3-(Imidazol-4-yl)-2-oxopropyl phosphate + H2O (R03457, EC 4.2.1.19). Catalysed by imidazoleglycerol-phosphate dehydratase: hisB (CFK40_20330).
Step 7: 3-(Imidazol-4-yl)-2-oxopropyl phosphate => L-Histidinol phosphate. L-Histidinol phosphate + 2-Oxoglutarate <=> 3-(Imidazol-4-yl)-2-oxopropyl phosphate + L-Glutamate (R03243, EC 2.6.1.9). Catalysed by histidinol-phosphate aminotransferase: CFK40_14065, CFK40_20355.
Step 8: L-Histidinol phosphate => L-Histidinol. L-Histidinol phosphate + H2O <=> L-Histidinol + Orthophosphate (R03013, EC 3.1.3.15). Catalysed by histidinol-phosphatase (PHP family): CFK40_04535, CFK40_20310.
Step 9: L-Histidinol => L-Histidinal. L-Histidinol + NAD+ <=> L-Histidinal + NADH + H+ (R03012, EC 1.1.1.23). Catalysed by histidinol dehydrogenase: hisD (CFK40_20325).
Step 10: L-Histidinal => L-Histidine. L-Histidinal + H2O + NAD+ <=> L-Histidine + NADH + H+ (R01163, EC 1.1.1.23). Catalysed by histidinol dehydrogenase: hisD.

[Reaction sequence 5]
Step 1: Phosphoenolpyruvate + D-Erythrose 4-phosphate => 2-Dehydro-3-deoxy-D-arabino-heptonate 7-phosphate. Phosphoenolpyruvate + D-Erythrose 4-phosphate + H2O <=> 2-Dehydro-3-deoxy-D-arabino-heptonate 7-phosphate + Orthophosphate (R01826, EC 2.5.1.54). Catalysed by 3-deoxy-7-phosphoheptulonate synthase / chorismate mutase: CFK40_14070.
Step 2: 2-Dehydro-3-deoxy-D-arabino-heptonate 7-phosphate => 3-Dehydroquinate. 2-Dehydro-3-deoxy-D-arabino-heptonate 7-phosphate <=> 3-Dehydroquinate + Orthophosphate (R03083, EC 4.2.3.4). Catalysed by 3-dehydroquinate synthase: CFK40_11070.
Step 3: 3-Dehydroquinate => 3-Dehydroshikimate. 3-Dehydroquinate <=> 3-Dehydroshikimate + H2O (R03084, EC 4.2.1.10). Catalysed by 3-dehydroquinate dehydratase II: aroQ (CFK40_09735).
Step 4: 3-Dehydroshikimate => Shikimate. Shikimate + NADP+ <=> 3-Dehydroshikimate + NADPH + H+ (R02413, EC 1.1.1.25). Catalysed by shikimate dehydrogenase: aroE (CFK40_09120).
Step 5: Shikimate => Shikimate 3-phosphate. ATP + Shikimate <=> ADP + Shikimate 3-phosphate (R02412, EC 2.7.1.71). Catalysed by shikimate kinase: CFK40_09590.
Step 6: Shikimate 3-phosphate => 5-O-(1-Carboxyvinyl)-3-phosphoshikimate. Phosphoenolpyruvate + Shikimate 3-phosphate <=> Orthophosphate + 5-O-(1-Carboxyvinyl)-3-phosphoshikimate (R03460, EC 2.5.1.19). Catalysed by 3-phosphoshikimate 1-carboxyvinyltransferase: aroA (CFK40_11075).
Step 7: 5-O-(1-Carboxyvinyl)-3-phosphoshikimate => Chorismate. 5-O-(1-Carboxyvinyl)-3-phosphoshikimate <=> Chorismate + Orthophosphate (R01714, EC 4.2.3.5). Catalysed by chorismate synthase: CFK40_11065.

[Reaction sequence 6]
Step 1: Glycerone phosphate <=> D-Glyceraldehyde 3-phosphate. D-Glyceraldehyde 3-phosphate <=> Glycerone phosphate (R01015, EC 5.3.1.1). Catalysed by triosephosphate isomerase (TIM): CFK40_06930.
Step 2: D-Glyceraldehyde 3-phosphate <=> 3-Phospho-D-glyceroyl phosphate. D-Glyceraldehyde 3-phosphate + Orthophosphate + NAD+ <=> 3-Phospho-D-glyceroyl phosphate + NADH + H+ (R01061, EC 1.2.1.12, 1.2.1.59). Catalysed by glyceraldehyde 3-phosphate dehydrogenase (phosphorylating): gap (CFK40_06920); glyceraldehyde-3-phosphate dehydrogenase (NAD(P)+) (phosphorylating): CFK40_08385. Alternatively: D-Glyceraldehyde 3-phosphate + Orthophosphate + NADP+ <=> 3-Phospho-D-glyceroyl phosphate + NADPH + H+ (R01063, EC 1.2.1.59). Catalysed by glyceraldehyde-3-phosphate dehydrogenase (NAD(P)+) (phosphorylating): CFK40_08385.
Step 3: 3-Phospho-D-glyceroyl phosphate <=> 3-Phospho-D-glycerate. ATP + 3-Phospho-D-glycerate <=> ADP + 3-Phospho-D-glyceroyl phosphate (R01512, EC 2.7.2.3). Catalysed by phosphoglycerate kinase: pgk (CFK40_06925).
Step 4: 3-Phospho-D-glycerate <=> 2-Phospho-D-glycerate. 2-Phospho-D-glycerate <=> 3-Phospho-D-glycerate (R01518, EC 5.4.2.11, 5.4.2.12). Catalysed by 2,3-bisphosphoglycerate-dependent phosphoglycerate mutase: CFK40_11370; 2,3-bisphosphoglycerate-independent phosphoglycerate mutase: CFK40_06935; 2,3-bisphosphoglycerate-dependent phosphoglycerate mutase: CFK40_10650.
Step 5: 2-Phospho-D-glycerate <=> Phosphoenolpyruvate. 2-Phospho-D-glycerate <=> Phosphoenolpyruvate + H2O (R00658, EC 4.2.1.11). Catalysed by enolase 1/2/3: CFK40_06940.
Step 6: Phosphoenolpyruvate => Pyruvate. ATP + Pyruvate <=> ADP + Phosphoenolpyruvate (R00200, EC 2.7.1.40). Catalysed by pyruvate kinase: pyk (CFK40_08325).

[Reaction sequence 7]
Step 1: Chorismate => Anthranilate. Chorismate + Ammonia <=> Anthranilate + Pyruvate + H2O (R00985, EC 4.1.3.27). Catalysed by anthranilate synthase component I: CFK40_20535; anthranilate synthase component II: CFK40_20540. Alternatively: Chorismate + L-Glutamine <=> Anthranilate + Pyruvate + L-Glutamate (R00986, EC 4.1.3.27). Catalysed by anthranilate synthase component I: CFK40_20535; anthranilate synthase component II: CFK40_20540.
Step 2: Anthranilate => N-(5-Phospho-D-ribosyl)anthranilate. N-(5-Phospho-D-ribosyl)anthranilate + Diphosphate <=> Anthranilate + 5-Phospho-alpha-D-ribose 1-diphosphate (R01073, EC 2.4.2.18). Catalysed by anthranilate phosphoribosyltransferase: trpD (CFK40_20545).
Step 3: N-(5-Phospho-D-ribosyl)anthranilate <=> 1-(2-Carboxyphenylamino)-1-deoxy-D-ribulose 5-phosphate (R03509, EC 5.3.1.24). Catalysed by phosphoribosylanthranilate isomerase: CFK40_20555.
Step 4: 1-(2-Carboxyphenylamino)-1-deoxy-D-ribulose 5-phosphate => Indoleglycerol phosphate. 1-(2-Carboxyphenylamino)-1-deoxy-D-ribulose 5-phosphate <=> Indoleglycerol phosphate + CO2 + H2O (R03508, EC 4.1.1.48). Catalysed by indole-3-glycerol phosphate synthase: CFK40_20550.
Step 5: Indoleglycerol phosphate => L-Tryptophan. L-Serine + Indoleglycerol phosphate <=> L-Tryptophan + D-Glyceraldehyde 3-phosphate + H2O (R02722, EC 4.2.1.20). Catalysed by tryptophan synthase alpha chain: CFK40_20565; tryptophan synthase beta chain: trpB (CFK40_05575), trpB (CFK40_20560).

[Reaction sequence 8]
Step 1: D-Fructose 6-phosphate + D-Glyceraldehyde 3-phosphate <=> D-Erythrose 4-phosphate + D-Xylulose 5-phosphate (R01067, EC 2.2.1.1). Catalysed by transketolase: tkt (CFK40_04400), tkt (CFK40_04410), tkt (CFK40_11675).
Step 2: D-Erythrose 4-phosphate + D-Fructose 6-phosphate <=> Sedoheptulose 7-phosphate + D-Glyceraldehyde 3-phosphate. Sedoheptulose 7-phosphate + D-Glyceraldehyde 3-phosphate <=> D-Erythrose 4-phosphate + D-Fructose 6-phosphate (R08575, EC 2.2.1.2). Catalysed by transaldolase: fsa (CFK40_03025).
Step 3: Sedoheptulose 7-phosphate + D-Glyceraldehyde 3-phosphate <=> D-Ribose 5-phosphate + D-Xylulose 5-phosphate (R01641, EC 2.2.1.1). Catalysed by transketolase: tkt.
Step 4: D-Xylulose 5-phosphate <=> D-Ribulose 5-phosphate. D-Ribulose 5-phosphate <=> D-Xylulose 5-phosphate (R01529, EC 5.1.3.1). Catalysed by ribulose-phosphate 3-epimerase: CFK40_12725.
Step 5: D-Ribulose 5-phosphate <=> D-Ribose 5-phosphate. D-Ribose 5-phosphate <=> D-Ribulose 5-phosphate (R01056, EC 5.3.1.6). Catalysed by ribose 5-phosphate isomerase A: CFK40_05170; ribose 5-phosphate isomerase B: rpiB (CFK40_03110).

[Reaction sequence 9]
Step 1: D-Ribulose 5-phosphate + Formaldehyde <=> D-arabino-Hex-3-ulose 6-phosphate (R05338, EC 4.1.2.43). Catalysed by 3-hexulose-6-phosphate synthase: CFK40_05180.
Step 2: D-arabino-Hex-3-ulose 6-phosphate <=> D-Fructose 6-phosphate (R05339, EC 5.3.1.27). Catalysed by 6-phospho-3-hexuloisomerase: hxlB (CFK40_05145).
Step 3: D-Fructose 6-phosphate <=> D-Fructose 1,6-bisphosphate. ATP + D-Fructose 6-phosphate <=> ADP + D-Fructose 1,6-bisphosphate (R00756, EC 2.7.1.11). Catalysed by 6-phosphofructokinase 1: pfkA (CFK40_08320).
Step 4: D-Fructose 1,6-bisphosphate <=> D-Glyceraldehyde 3-phosphate. D-Fructose 1,6-bisphosphate <=> Glycerone phosphate + D-Glyceraldehyde 3-phosphate (R01068, EC 4.1.2.13). Catalysed by fructose-bisphosphate aldolase, class I: CFK40_12685; fructose-bisphosphate aldolase, class II: fba (CFK40_03020).

[Reaction sequence 10]
Step 1: Oxaloacetate + Acetyl-CoA => Citrate. Citrate + CoA <=> Acetyl-CoA + H2O + Oxaloacetate (R00351, EC 2.3.3.1). Catalysed by citrate synthase: CFK40_08340, CFK40_11405.
Step 2: Citrate => Isocitrate. Citrate <=> cis-Aconitate + H2O (R01325, EC 4.2.1.3). Catalysed by aconitate hydratase: acnA (CFK40_11635), CFK40_13515. Then: Isocitrate <=> cis-Aconitate + H2O (R01900, EC 4.2.1.3). Catalysed by aconitate hydratase: acnA, CFK40_13515. Alternatively: Citrate <=> Isocitrate (R01324, EC 4.2.1.3). Catalysed by aconitate hydratase: acnA, CFK40_13515.
Step 3: Isocitrate => 2-Oxoglutarate. Isocitrate + NADP+ <=> Oxalosuccinate + NADPH + H+ (R01899, EC 1.1.1.42). Catalysed by isocitrate dehydrogenase: CFK40_08345. Then: Oxalosuccinate <=> 2-Oxoglutarate + CO2 (R00268, EC 1.1.1.42). Catalysed by isocitrate dehydrogenase: CFK40_08345. Alternatively: Isocitrate + NADP+ <=> 2-Oxoglutarate + CO2 + NADPH + H+ (R00267, EC 1.1.1.42). Catalysed by isocitrate dehydrogenase: CFK40_08345.

[Reaction sequence 11]
Step 1: L-Glutamate => L-Glutamyl 5-phosphate. ATP + L-Glutamate <=> ADP + L-Glutamyl 5-phosphate (R00239, EC 2.7.2.11). Catalysed by glutamate 5-kinase: proB (CFK40_00340), proB (CFK40_05390).
Step 2: L-Glutamyl 5-phosphate => L-Glutamate 5-semialdehyde. L-Glutamate 5-semialdehyde + Orthophosphate + NADP+ <=> L-Glutamyl 5-phosphate + NADPH + H+ (R03313, EC 1.2.1.41). Catalysed by glutamate-5-semialdehyde dehydrogenase: CFK40_05385.
Step 3: L-Glutamate 5-semialdehyde => (S)-1-Pyrroline-5-carboxylate. L-Glutamate 5-semialdehyde <=> (S)-1-Pyrroline-5-carboxylate + H2O (R03314). Non-enzymatic.
Step 4: (S)-1-Pyrroline-5-carboxylate => L-Proline. L-Proline + NADP+ <=> (S)-1-Pyrroline-5-carboxylate + NADPH + H+ (R01251, EC 1.5.1.2). Catalysed by pyrroline-5-carboxylate reductase: proC (CFK40_01555), proC (CFK40_17460).

[Reaction sequence 12]
Step 1: Carbamoyl phosphate + L-Ornithine => L-Citrulline. Carbamoyl phosphate + L-Ornithine <=> Orthophosphate + L-Citrulline (R01398, EC 2.1.3.3). Catalysed by ornithine carbamoyltransferase: argF (CFK40_00335).
Step 2: L-Citrulline + L-Aspartate => N-(L-Arginino)succinate. ATP + L-Citrulline + L-Aspartate <=> AMP + Diphosphate + N-(L-Arginino)succinate (R01954, EC 6.3.4.5). Catalysed by argininosuccinate synthase: CFK40_00330.
Step 3: N-(L-Arginino)succinate => L-Arginine + Fumarate. N-(L-Arginino)succinate <=> Fumarate + L-Arginine (R01086, EC 4.3.2.1). Catalysed by argininosuccinate lyase: argH (CFK40_00325), argH (CFK40_04760), argH (CFK40_14685).

[Reaction sequence 13]
Step 1: L-Serine => O-Acetyl-L-serine. L-Serine + Acetyl-CoA <=> O-Acetyl-L-serine + CoA (R00586, EC 2.3.1.30). Catalysed by serine O-acetyltransferase: cysE (CFK40_01075).
Step 2: O-Acetyl-L-serine + Hydrogen sulfide => L-Cysteine. O-Acetyl-L-serine + Hydrogen sulfide <=> L-Cysteine + Acetate (R00897, EC 2.5.1.47). Catalysed by cysteine synthase: cysK (CFK40_01220), cysK (CFK40_05440).

[Reaction sequence 14 (genes listed for only part of it)]
Step 1: L-Methionine => S-Adenosyl-L-methionine. Orthophosphate + Diphosphate + S-Adenosyl-L-methionine <=> ATP + L-Methionine + H2O (R00177, EC 2.5.1.6). Catalysed by S-adenosylmethionine synthetase: CFK40_07815.
Step 2: S-Adenosyl-L-methionine => S-Adenosyl-L-homocysteine. Reaction R10404. No gene is listed for this step.
Step 3: S-Adenosyl-L-homocysteine => S-Ribosyl-L-homocysteine. S-Adenosyl-L-homocysteine + H2O <=> S-Ribosyl-L-homocysteine + Adenine (R00194, EC 3.2.2.9). Catalysed by adenosylhomocysteine nucleosidase: mtnN (CFK40_09060), CFK40_16040.
Step 4: S-Ribosyl-L-homocysteine => L-Homocysteine. S-Ribosyl-L-homocysteine <=> (S)-4,5-Dihydroxypentane-2,3-dione + L-Homocysteine (R01291, EC 4.4.1.21). Catalysed by S-ribosylhomocysteine lyase: CFK40_17145.
Step 5: L-Homocysteine => L-Cystathionine. O-Acetyl-L-serine + L-Homocysteine <=> L-Cystathionine + Acetate (R10305, EC 2.5.1.134). Catalysed by cystathionine beta-synthase (O-acetyl-L-serine): CFK40_17140.
Step 6: L-Cystathionine => L-Cysteine. L-Cystathionine + H2O <=> L-Cysteine + Ammonia + 2-Oxobutanoate (R01001, EC 4.4.1.1). Catalysed by cystathionine gamma-lyase / homocysteine desulfhydrase: CFK40_17135.

[Reaction sequence 15 (genes listed for only part of it)]
Step 1: Pyruvate => (R)-2-Methylmalate. Reaction R07399. No gene is listed for this step.
Step 2: (R)-2-Methylmalate => 2-Methylmaleate. (R)-2-Methylmalate <=> 2-Methylmaleate + H2O (R03896, EC 4.2.1.35). Catalysed by 3-isopropylmalate/(R)-2-methylmalate dehydratase large subunit: leuC (CFK40_05490), leuC (CFK40_13860); 3-isopropylmalate/(R)-2-methylmalate dehydratase small subunit: leuD (CFK40_05485), leuD (CFK40_13855).
Step 3: 2-Methylmaleate => D-erythro-3-Methylmalate. 2-Methylmaleate + H2O <=> D-erythro-3-Methylmalate (R03898, EC 4.2.1.35). Catalysed by 3-isopropylmalate/(R)-2-methylmalate dehydratase large subunit: leuC; 3-isopropylmalate/(R)-2-methylmalate dehydratase small subunit: leuD.
Step 4: D-erythro-3-Methylmalate => 2-Oxobutanoate. 2-Oxobutanoate + CO2 + NADH + H+ <=> D-erythro-3-Methylmalate + NAD+ (R00994, EC 1.1.1.85). Catalysed by 3-isopropylmalate dehydrogenase: leuB (CFK40_13865).

[Reaction sequence 16 (genes listed for only part of it)]
Step 1: 3-Phospho-D-glycerate <=> 3-Phosphonooxypyruvate. 3-Phospho-D-glycerate + NAD+ <=> 3-Phosphonooxypyruvate + NADH + H+ (R01513, EC 1.1.1.95). Catalysed by D-3-phosphoglycerate dehydrogenase / 2-oxoglutarate reductase: CFK40_13920, CFK40_15215.
Step 2: 3-Phosphonooxypyruvate <=> O-Phospho-L-serine. Reaction R04173. No gene is listed for this step.
Step 3: O-Phospho-L-serine => L-Serine. O-Phospho-L-serine + H2O <=> L-Serine + Orthophosphate (R00582, EC 3.1.3.3). Catalysed by phosphoserine phosphatase: CFK40_13925.

[Further reactions]
  2,3,4,5-Tetrahydrodipicolinate => N-Acetyl-L-2-amino-6-oxopimelate. 2,3,4,5-Tetrahydrodipicolinate + Acetyl-CoA + H2O <=> N-Acetyl-L-2-amino-6-oxopimelate + CoA (R04364, EC 2.3.1.89). Catalysed by tetrahydrodipicolinate N-acetyltransferase: dapD (CFK40_14100).
  N-Succinyl-LL-2,6-diaminoheptanedioate => LL-2,6-Diaminoheptanedioate. N-Succinyl-LL-2,6-diaminoheptanedioate + H2O <=> Succinate + LL-2,6-Diaminoheptanedioate (R02734, EC 3.5.1.18). Catalysed by succinyl-diaminopimelate desuccinylase: CFK40_04075, CFK40_05280.
  L-Threonine => 2-Oxobutanoate. L-Threonine <=> 2-Oxobutanoate + Ammonia (R00996, EC 4.3.1.19). Catalysed by threonine dehydratase: ilvA (CFK40_13850).
  L-Arginine => L-Ornithine + Urea. L-Arginine + H2O <=> L-Ornithine + Urea (R00551, EC 3.5.3.1). Catalysed by arginase: rocF (CFK40_00640).
  O-Phospho-L-homoserine => L-Threonine. O-Phospho-L-homoserine + H2O <=> L-Threonine + Orthophosphate (R01466, EC 4.2.3.1). Catalysed by threonine synthase: CFK40_13895.
  Chorismate <=> Prephenate (R01715, EC 5.4.99.5). Catalysed by 3-deoxy-7-phosphoheptulonate synthase / chorismate mutase: CFK40_14070.
  Prephenate => Phenylpyruvate. Prephenate <=> Phenylpyruvate + H2O + CO2 (R01373, EC 4.2.1.51). Catalysed by prephenate dehydratase: CFK40_13785.
  Phenylpyruvate => L-Phenylalanine. L-Phenylalanine + 2-Oxoglutarate <=> Phenylpyruvate + L-Glutamate (R00694, EC 2.6.1.1, 2.6.1.9). Catalysed by aspartate aminotransferase: CFK40_11185; histidinol-phosphate aminotransferase: CFK40_14065, CFK40_20355.
  Prephenate => 3-(4-Hydroxyphenyl)pyruvate. Prephenate + NAD+ <=> 3-(4-Hydroxyphenyl)pyruvate + CO2 + NADH + H+ (R01728, EC 1.3.1.12). Catalysed by prephenate dehydrogenase: CFK40_14060.
  3-(4-Hydroxyphenyl)pyruvate => L-Tyrosine. L-Tyrosine + 2-Oxoglutarate <=> 3-(4-Hydroxyphenyl)pyruvate + L-Glutamate (R00734, EC 2.6.1.1, 2.6.1.9). Catalysed by aspartate aminotransferase: CFK40_11185; histidinol-phosphate aminotransferase: CFK40_14065, CFK40_20355.
  L-Arogenate => L-Phenylalanine. L-Arogenate <=> L-Phenylalanine + H2O + CO2 (R00691, EC 4.2.1.51). Catalysed by prephenate dehydratase: CFK40_13785.
  D-Ribose 5-phosphate => 5-Phospho-alpha-D-ribose 1-diphosphate. ATP + D-Ribose 5-phosphate <=> AMP + 5-Phospho-alpha-D-ribose 1-diphosphate (R01049, EC 2.7.6.1). Catalysed by ribose-phosphate pyrophosphokinase: CFK40_01350.
  L-Aspartate 4-semialdehyde => L-2,4-Diaminobutanoate. L-Glutamate + L-Aspartate 4-semialdehyde <=> 2-Oxoglutarate + L-2,4-Diaminobutanoate (R06977, EC 2.6.1.76). Catalysed by diaminobutyrate-2-oxoglutarate transaminase: ectB (CFK40_05420), CFK40_12450.
  Pyruvate => Oxaloacetate. ATP + Pyruvate + HCO3- <=> ADP + Orthophosphate + Oxaloacetate (R00344, EC 6.4.1.1). Catalysed by pyruvate carboxylase: pyc (CFK40_13125).
  3-Methyl-2-oxobutanoic acid => alpha-Isopropylmalate. alpha-Isopropylmalate + CoA <=> Acetyl-CoA + 3-Methyl-2-oxobutanoic acid + H2O (R01213, EC 2.3.3.13). Catalysed by 2-isopropylmalate synthase: CFK40_13870.
  alpha-Isopropylmalate => (2R,3S)-3-Isopropylmalate. (2R,3S)-3-Isopropylmalate <=> alpha-Isopropylmalate (R10170, EC 4.2.1.33). Catalysed by 3-isopropylmalate/(R)-2-methylmalate dehydratase large subunit: leuC; 3-isopropylmalate/(R)-2-methylmalate dehydratase small subunit: leuD.
  (2R,3S)-3-Isopropylmalate => 4-Methyl-2-oxopentanoate. (2R,3S)-3-Isopropylmalate + NAD+ <=> 4-Methyl-2-oxopentanoate + CO2 + NADH + H+ (R10052, EC 1.1.1.85). Catalysed by 3-isopropylmalate dehydrogenase: leuB.
  L-Aspartate <=> Oxaloacetate. L-Aspartate + 2-Oxoglutarate <=> Oxaloacetate + L-Glutamate (R00355, EC 2.6.1.1). Catalysed by aspartate aminotransferase: CFK40_11185.
  L-Aspartate => L-Asparagine. ATP + L-Aspartate + L-Glutamine + H2O <=> AMP + Diphosphate + L-Asparagine + L-Glutamate (R00578, EC 6.3.5.4). Catalysed by asparagine synthase (glutamine-hydrolysing): asnB (CFK40_05975), CFK40_13630.
  L-Glutamate => L-Glutamine. ATP + L-Glutamate + Ammonia <=> ADP + Orthophosphate + L-Glutamine (R00253, EC 6.3.1.2). Catalysed by glutamine synthetase: glnA (CFK40_11850).
  L-Glutamine => L-Glutamate. 2 L-Glutamate + NADP+ <=> L-Glutamine + 2-Oxoglutarate + NADPH + H+ (R00114, EC 1.4.1.13). Catalysed by glutamate synthase (NADPH) large chain: CFK40_14255; glutamate synthase (NADPH) small chain: CFK40_14250.
  L-Threonine <=> Glycine. L-Threonine <=> Glycine + Acetaldehyde (R00751, EC 4.1.2.48). Catalysed by threonine aldolase: CFK40_07120.
  Glycine <=> L-Serine. 5,10-Methylenetetrahydrofolate + Glycine + H2O <=> Tetrahydrofolate + L-Serine (R00945, EC 2.1.2.1). Catalysed by glycine hydroxymethyltransferase: CFK40_03120.
  L-Serine => Pyruvate. L-Serine <=> Pyruvate + Ammonia (R00220, EC 4.3.1.17, 4.3.1.19). Catalysed by L-serine dehydratase: sdaAA (CFK40_12550), sdaAB (CFK40_12555); threonine dehydratase: ilvA.
  (S)-1-Pyrroline-5-carboxylate => L-Proline. L-Proline + NAD+ <=> (S)-1-Pyrroline-5-carboxylate + NADH + H+ (R01248, EC 1.5.1.2). Catalysed by pyrroline-5-carboxylate reductase: proC.
  O-Phospho-L-serine => L-Cysteine. O-Phospho-L-serine + Hydrogen sulfide <=> L-Cysteine + Orthophosphate (R07274, EC 2.5.1.47). Catalysed by cysteine synthase: cysK.
  L-Histidinol => L-Histidine. L-Histidinol + 2 NAD+ + H2O <=> L-Histidine + 2 NADH + 2 H+ (R01158, EC 1.1.1.23). Catalysed by histidinol dehydrogenase: hisD.
  L-Leucine <=> 4-Methyl-2-oxopentanoate. L-Leucine + 2-Oxoglutarate <=> 4-Methyl-2-oxopentanoate + L-Glutamate (R01090, EC 2.6.1.42). Catalysed by branched-chain amino acid aminotransferase: CFK40_13935.

The pathway described above: Biosynthesis of amino acids - Virgibacillus necropolis
KEGG pathway vne01230
Class: Pathway map

[Modules complete in this genome]
  Lysine biosynthesis, DAP aminotransferase pathway, aspartate => lysine (M00527)
  Valine/isoleucine biosynthesis, pyruvate => valine / 2-oxobutanoate => isoleucine (M00019)
  Cysteine biosynthesis, serine => cysteine (M00021)
  Shikimate pathway, phosphoenolpyruvate + erythrose-4P => chorismate (M00022)
  Tryptophan biosynthesis, chorismate => tryptophan (M00023)
  Histidine biosynthesis, PRPP => histidine (M00026)
  Ectoine biosynthesis, aspartate => ectoine (M00033)
  Formaldehyde assimilation, ribulose monophosphate pathway (M00345)
  Citrate cycle, first carbon oxidation, oxaloacetate => 2-oxoglutarate (M00010)
  Glycolysis, core module involving three-carbon compounds (M00002)
  PRPP biosynthesis, ribose-5P => PRPP (M00005)
  Pentose phosphate pathway, non-oxidative phase, fructose-6P => ribose-5P (M00007)
  Proline biosynthesis, glutamate => proline (M00015)
  Methionine biosynthesis, aspartate => homoserine => methionine (M00017)
  Threonine biosynthesis, aspartate => homoserine => threonine (M00018)
  Isoleucine biosynthesis, threonine => 2-oxobutanoate => isoleucine (M00570)
  Pentose phosphate pathway, archaea, fructose-6P => ribose-5P (M00580)
  Leucine biosynthesis, 2-oxoisovalerate => 2-oxoisocaproate (M00432)
  Arginine biosynthesis, ornithine => arginine (M00844)
